One subsystem of Results_151012_glucose_0.25_iMM904_NADcorrected_1127_FTHFLm_g_m_n_c (tlawrence3/Tasmanian-Devil), a genome-scale metabolic model of Saccharomyces cerevisiae S288C: 15 reactions and 28 genes.
The model file names no subsystems; reactions are grouped by the subsystem or pathway that their identifiers have in BiGG, VMH, KEGG or MetaCyc, so a group may be only a fragment of its pathway.

1. 1 3 beta glucan synthase
   UDPglucose → 1 3 beta D Glucan + UMP  (cytosol)
   Genes: ((ELO2 [YCR034W] and GSC2 [YGR032W]) and GAS2 [YLR343W]) or ((ELO2 [YCR034W] and GSC2 [YGR032W]) and GAS3 [YMR215W]) or ((ELO2 [YCR034W] and FKS3 [YMR306W]) and GAS3 [YMR215W]) or ((ELO2 [YCR034W] and FKS1 [YLR342W]) and GAS4 [YOL132W]) or ((ELO2 [YCR034W] and FKS3 [YMR306W]) and GAS4 [YOL132W]) or ((ELO2 [YCR034W] and GSC2 [YGR032W]) and GAS5 [YOL030W]) or ((ELO2 [YCR034W] and FKS1 [YLR342W]) and GAS5 [YOL030W]) or ((ELO2 [YCR034W] and FKS3 [YMR306W]) and GAS5 [YOL030W]) or ((ELO2 [YCR034W] and FKS1 [YLR342W]) and GAS2 [YLR343W]) or ((ELO2 [YCR034W] and FKS3 [YMR306W]) and GAS2 [YLR343W]) or ((ELO2 [YCR034W] and GSC2 [YGR032W]) and GAS4 [YOL132W]) or ((ELO2 [YCR034W] and FKS1 [YLR342W]) and GAS3 [YMR215W]) or ((ELO2 [YCR034W] and GSC2 [YGR032W]) and GAS1 [YMR307W]) or ((ELO2 [YCR034W] and FKS1 [YLR342W]) and GAS1 [YMR307W]) or ((ELO2 [YCR034W] and FKS3 [YMR306W]) and GAS1 [YMR307W])

2. Adenosine hydrolase, EC 3.2.2.1, 3.2.2.7, 3.2.2.8
   Adenosine → Adenine + D_Ribose  (cytosol)
   Genes: URH1 [YDR400W]

3. Ribokinase, EC 2.7.1.15
   D_Ribose → alpha D Ribose 5 phosphate  (cytosol)
   Genes: RBK1 [YCR036W]

4. Aldehyde dehydrogenase (acetaldehyde, NADP), EC 1.2.1.-, 1.2.1.4, 1.2.1.5
   Acetaldehyde → Acetate  (cytosol)
   Genes: ALD6 [YPL061W]

5. Endopolygalacturonase  extracellular
   Pectin → D_Galacturonate  (extracellular space)
   Genes: PGU1 [YJR153W]

6. Glycerol-3-phosphatase, EC 3.1.3.2, 3.1.3.21
   Glycerol 3 phosphate → Glycerol  (cytosol)
   Genes: GPP2 [YER062C] or GPP1 [YIL053W]

7. Glucosamine-6-phosphate deaminase, EC 3.5.99.6
   D Glucosamine 6 phosphate → D Fructose 6 phosphate  (cytosol)

8. Mannose-6-phosphate isomerase, EC 5.3.1.8
   D Mannose 6 phosphate ⇌ D Fructose 6 phosphate  (cytosol)
   Genes: PMI40 [YER003C]

9. A-galactosidase (melibiose), EC 3.2.1.22
   Melibiose → D_Galactose + D_Glucose  (cytosol)
   Genes: YBR184W

10. Glycogen synthase  UDPGlc
   UDPglucose → Glycogen + UMP  (cytosol)
   Genes: (GLG1 [YKR058W] and GSY2 [YLR258W]) or (GLG1 [YKR058W] and GSY1 [YFR015C]) or (GLG2 [YJL137C] and GSY1 [YFR015C]) or (GLG2 [YJL137C] and GSY2 [YLR258W])

11. Hexokinase (D-fructose:ATP), EC 2.7.1.1, 2.7.1.4
   D_Fructose → D Fructose 6 phosphate  (cytosol)
   Genes: HXK1 [YFR053C] or HXK2 [YGL253W]

12. Phosphoglucomutase, EC 5.4.2.2, 5.4.2.5, 5.4.2.8
   D Glucose 1 phosphate ⇌ D Glucose 6 phosphate  (cytosol)
   Genes: PGM1 [YKL127W] or PGM2 [YMR105C]

13. Phosphomannomutase, EC 5.4.2.8
   D Mannose 1 phosphate ⇌ D Mannose 6 phosphate  (cytosol)
   Genes: SEC53 [YFL045C]

14. L sorbitol dehydrogenase  L sorbose producing, EC 1.1.1.14
   L_Sorbitol → L_Sorbose  (cytosol)
   Genes: SOR1 [YJR159W]

15. UDPglucose 4-epimerase, EC 5.1.3.2
   UDPglucose ⇌ UDPgalactose  (cytosol)
   Genes: GAL10 [YBR019C]

Subsystem: Alternate Carbon Metabolism